Purine metabolism in Plasmodium falciparum 3D7
Subsystem of pfal_Ook (Chenmengpin/computational-biology), a genome-scale metabolic model of Plasmodium falciparum 3D7. It holds 42 reactions and 27 genes.

reaction | equation | compartment | EC | gene rule | PMID
Adenosine deaminase | Adenosine + H+ + H2O → Inosine + Ammonium | cytosol | 3.5.4.4 | ADA [PF3D7_1029600] | -
purine-nucleoside phosphorylase (Inosine) | Inosine + Phosphate ⇌ Hypoxanthine + alpha-D-Ribose1-phosphate | cytosol | 2.4.2.1, 2.4.2.15 | PNP [PF3D7_0513300] | -
hypoxanthine phosphoribosyltransferase (Hypoxanthine) | Hypoxanthine + 5-Phospho-alpha-D-ribose1-diphosphate → IMP + Diphosphate | cytosol | - | HGPRT [PF3D7_1012400] | -
adenylosuccinate synthase | L-Aspartate + GTP + IMP → N6-(1,2-Dicarboxyethyl)-AMP + GDP + 2 H+ + Phosphate | cytosol | 6.3.4.4 | ADSS [PF3D7_1354500] | -
adenylsuccinate lyase | N6-(1,2-Dicarboxyethyl)-AMP ⇌ AMP + Fumarate | cytosol | 4.3.2.2 | ADSL [PF3D7_0206700] | -
IMP dehydrogenase | H2O + IMP + Nicotinamideadeninedinucleotide → H+ + Nicotinamideadeninedinucleotide-reduced + Xanthosine5-phosphate | cytosol | 1.1.1.205 | IMPDH [PF3D7_0920800] | -
GMP synthase | ATP + L-Glutamine + H2O + Xanthosine5-phosphate → AMP + L-Glutamate + GMP + 2 H+ + Diphosphate | cytosol | 6.3.5.2 | GMPS [PF3D7_1012600] | -
guanylate kinase (GMP:ATP) | ATP + GMP ⇌ ADP + GDP | cytosol | 2.7.4.8 | PF3D7_0928900 or TMK [PF3D7_1251300] | -
5'-nucleotidase (GMP) | GMP + H2O → Guanosine + Phosphate | cytosol | 3.1.3.5 | ISN1 [PF3D7_1206100] | -
purine-nucleoside phosphorylase (Guanosine) | Guanosine + Phosphate ⇌ Guanine + alpha-D-Ribose1-phosphate | cytosol | 2.4.2.1, 2.4.2.15 | PNP [PF3D7_0513300] | -
guanine phosphoribosyltransferase | Guanine + 5-Phospho-alpha-D-ribose1-diphosphate → GMP + Diphosphate | cytosol | - | HGPRT [PF3D7_1012400] | -
purine-nucleoside phosphorylase (Deoxyguanosine) | Deoxyguanosine + Phosphate ⇌ 2-Deoxy-D-ribose1-phosphate + Guanine | cytosol | 2.4.2.1, 2.4.2.4 | PNP [PF3D7_0513300] | -
purine-nucleoside phosphorylase | Deoxyadenosine + Phosphate ⇌ 2-Deoxy-D-ribose1-phosphate + Adenine | cytosol | 2.4.2.1 | PNP [PF3D7_0513300] | -
purine-nucleoside phosphorylase | Deoxyinosine + Phosphate ⇌ 2-Deoxy-D-ribose1-phosphate + Hypoxanthine | cytosol | 2.4.2.1, 2.4.2.4 | PNP [PF3D7_0513300] | -
purine-nucleoside phosphorylase (5MTI) | 5-Methylthioinosine + Phosphate ⇌ 5-Methylthio-5-deoxy-D-ribose1-phosphate + Hypoxanthine | cytosol | 2.4.2.1 | PNP [PF3D7_0513300] | -
pyrimidine-nucleoside phosphorylase (uracil) | Phosphate + Uridine ⇌ alpha-D-Ribose1-phosphate + Uracil | cytosol | 2.4.2.2, 2.4.2.3 | PNP [PF3D7_0513300] | -
5'-nucleotidase (IMP) | H2O + IMP → Inosine + Phosphate | cytosol | 3.1.3.5, 3.1.3.99 | ISN1 [PF3D7_1206100] | -
adenylate kinase | AMP + ATP ⇌ 2 ADP | cytosol | 2.7.4.3 | AK1 [PF3D7_1008900] or AKLP1 [PF3D7_0110900] or PF3D7_0305800 or AK2 [PF3D7_0816900] | -
adentylate kinase (GTP) | AMP + GTP ⇌ ADP + GDP | mitochondria | 2.7.4.10, 2.7.4.4 | GAK [PF3D7_0415600] | -
Deoxyadenosine deaminase | Deoxyadenosine + H+ + H2O → Deoxyinosine + Ammonium | cytosol | 3.5.4.4 | ADA [PF3D7_1029600] | -
guanylate cyclase | GTP → 3,5-CyclicGMP + Diphosphate | cytosol | 4.6.1.1, 4.6.1.2 | GCbeta [PF3D7_1360500] or GCalpha [PF3D7_1138400] | -
3',5'-cyclic-nucleotide phosphodiesterase | 3,5-CyclicGMP + H2O → GMP + H+ | cytosol | 3.1.4.17, 3.1.4.35 | PDEgamma [PF3D7_1321600] or PDEdelta [PF3D7_1470500] or PDEbeta [PF3D7_1321500] or PF3D7_1239000 or PDEalpha [PF3D7_1209500] | -
methylthioadenosine deaminase | 5-Methylthioadenosine + H+ + H2O → 5-Methylthioinosine + Ammonium | cytosol | - | ADA [PF3D7_1029600] | -
nucleoside-diphosphate kinase (ATP:GDP) | ATP + GDP ⇌ ADP + GTP | cytosol | 2.7.4.6 | PF3D7_0605600 or NDK [PF3D7_1366500] | -
nucleoside-diphosphate kinase (ATP:UDP) | ATP + UDP ⇌ ADP + UTP | cytosol | 2.7.4.6 | NDK [PF3D7_1366500] or PF3D7_0605600 | -
nucleoside-diphosphate kinase (ATP:CDP) | ATP + CDP ⇌ ADP + CTP | cytosol | 2.7.4.6 | NDK [PF3D7_1366500] or PF3D7_0605600 | -
nucleoside-diphosphate kinase (ATP:dTDP) | ATP + dTDP ⇌ ADP + dTTP | cytosol | 2.7.4.6 | NDK [PF3D7_1366500] or PF3D7_0605600 | -
nucleoside-diphosphate kinase (ATP:dGDP) | ATP + dGDP ⇌ ADP + dGTP | cytosol | 2.7.4.6 | NDK [PF3D7_1366500] or PF3D7_0605600 | -
nucleoside-diphosphate kinase (ATP:dCDP) | ATP + dCDP ⇌ ADP + dCTP | cytosol | 2.7.4.6 | NDK [PF3D7_1366500] or PF3D7_0605600 | -
3',5'-cyclic-nucleotide phosphodiesterase | cAMP + H2O → AMP + H+ | cytosol | 3.1.4.17, 3.1.4.53 | PDEgamma [PF3D7_1321600] or PDEdelta [PF3D7_1470500] or PDEbeta [PF3D7_1321500] or PF3D7_1239000 | -
3',5'-cyclic-nucleotide phosphodiesterase | 3,5-CyclicdAMP + H2O → dAMP + H+ | cytosol | 3.1.4.17 | PDEgamma [PF3D7_1321600] or PDEdelta [PF3D7_1470500] or PDEbeta [PF3D7_1321500] or PF3D7_1239000 | -
deoxyadenylate kinase | ATP + dAMP ⇌ ADP + dADP | cytosol | 2.7.4.11, 2.7.4.13, 2.7.4.3 | AK1 [PF3D7_1008900] or AKLP1 [PF3D7_0110900] or PF3D7_0305800 or AK2 [PF3D7_0816900] | -
nucleoside-diphosphate kinase (ATP:dADP) | ATP + dADP ⇌ ADP + dATP | cytosol | 2.7.4.6 | NDK [PF3D7_1366500] or PF3D7_0605600 | -
3',5'-cyclic-nucleotide phosphodiesterase | 3,5-CyclicIMP + H2O → H+ + IMP | cytosol | - | PDEgamma [PF3D7_1321600] or PDEdelta [PF3D7_1470500] or PDEbeta [PF3D7_1321500] or PF3D7_1239000 | -
3',5'-cyclic-nucleotide phosphodiesterase | 3,5-CyclicCMP + H2O → CMP + H+ | cytosol | - | PDEgamma [PF3D7_1321600] or PDEdelta [PF3D7_1470500] or PDEbeta [PF3D7_1321500] or PF3D7_1239000 | -
inorganic diphosphatase | H2O + Diphosphate → H+ + 2 Phosphate | cytosol | 3.6.1.25 | PPase [PF3D7_0316300] or VP2 [PF3D7_1235200] or VP1 [PF3D7_1456800] | -
inorganic diphosphatase | H2O + Diphosphate → H+ + 2 Phosphate | apicoplast | - | PPase [PF3D7_0316300] or VP2 [PF3D7_1235200] or VP1 [PF3D7_1456800] | -
inorganic diphosphatase | H2O + Diphosphate → H+ + 2 Phosphate | mitochondria | 3.6.1.1 | PPase [PF3D7_0316300] or VP2 [PF3D7_1235200] or VP1 [PF3D7_1456800] | -
nucleoside-diphosphate kinase | ATP + dUDP ⇌ ADP + dUTP | cytosol | 2.7.4.6 | PF3D7_0605600 or NDK [PF3D7_1366500] | -
hypoxanthine phosphoribosyltransferase | Xanthine + 5-Phospho-alpha-D-ribose1-diphosphate → Diphosphate + Xanthosine5-phosphate | cytosol | - | HGPRT [PF3D7_1012400] | -
CADPR | cyclicadenosinediphosphateribose(cADPR) + H2O → ADPriboseoracyclicADPR | cytosol | - | - | -
ADP-ribose diphosphatase or ADPRibase-Mn 3.6.1.53 | ADPriboseoracyclicADPR + H2O → AMP + 2 H+ + alpha-D-Ribose5-phosphate | cytosol | - | - | -

Genes: ADA, AK1, AKLP1, PF3D7_0305800, AK2, GAK, ADSL, ADSS, PF3D7_0928900, TMK, GMPS, GCbeta, GCalpha, HGPRT, IMPDH, PF3D7_0605600, NDK, ISN1, PDEgamma, PDEdelta, PDEbeta, PF3D7_1239000, PDEalpha, PPase, VP2, VP1, PNP